One subsystem of AGORA2 Enterococcus faecalis TX0109, a genome-scale metabolic model of Enterococcus faecalis TX0109, version 2.01: 20 reactions and 23 genes.

1. ATP:2-deoxy-5-hydroxymethylcytidine-5-diphosphate phosphotransferase
   2-Deoxy-5-hydroxymethylcytidine-5-diphosphate + ATP ⇌ 2-Deoxy-5-hydroxymethylcytidine-5-triphosphate + ADP  (cytosol)
   Genes: WP_002381321.1

2. Cytosine Deaminase, EC 3.5.4.1
   cytosine + H2O + H+ → Ammonium + uracil  (cytosol)
   Genes: HMPREF9505_RS13810 or HMPREF9505_RS13755 or HMPREF9505_RS11185 or HMPREF9505_RS11180
   Rhea 20608; KEGG R00974; MetaNetX MNXR96927

3. Pyrimidine-Nucleoside Phosphorylase (Uracil), EC 2.4.2.2, 2.4.2.3
   phosphate + Uridine ⇌ alpha-D-Ribose 1-phosphate + uracil  (cytosol)
   Genes: WP_002356165.1 or HMPREF9505_RS06200
   Rhea 24391; KEGG R01876; MetaNetX MNXR103377

4. pyrimidine nucleoside phosphorylase cytosine, EC 2.4.2.2
   cytosine + alpha-D-Ribose 1-phosphate ⇌ Cytidine + phosphate  (cytosol)
   Genes: WP_002356165.1 or HMPREF9505_RS06200
   MetaNetX MNXR4547

5. Cytidine Deaminase, EC 3.5.4.5
   Cytidine + H2O + H+ → Ammonium + Uridine  (cytosol)
   Genes: (WP_002368569.1 or HMPREF9505_RS06190) or HMPREF9505_RS16930
   Rhea 16072; KEGG R01878; MetaNetX MNXR97039

6. dCMP deaminase irreversible
   dCMP + H2O + H+ → dUMP + Ammonium  (cytosol)
   Genes: HMPREF9505_RS08850

7. 5-Nucleotidase (dUMP), EC 3.1.3.5, 3.1.3.89
   dUMP + H2O → Deoxyuridine + phosphate  (cytosol)
   Genes: WP_002386325.1
   Rhea 29358; KEGG R02102; MetaNetX MNXR102028

8. dCTP aminohydrolase (dUMP-forming)
   dCTP + 2 H2O → dUMP + Ammonium + Diphosphate  (cytosol)
   Genes: WP_002368569.1 or HMPREF9505_RS06190
   MetaNetX MNXR93919

9. NAD dependent dihydoorotic acid dehydrogenase
   (S)-dihydroorotate + NAD+ → H+ + NADH + Orotate  (cytosol)
   Genes: 749502.3.2445_11.peg or 749502.3.2446_10.peg

10. Dihydropyrimidinase (5, 6-Dihydrouracil), EC 3.5.2.2
   5,6-dihydrouracil + H2O → N-carbamoyl-beta-alaninate + H+  (cytosol)
   Genes: WP_002405134.1 or HMPREF9505_RS08455
   Rhea 16124; KEGG R02269; MetaNetX MNXR97432

11. DUTP Diphosphatase, EC 3.6.1.-, 3.6.1.23, 3.6.1.9
   dUTP + H2O → dUMP + H+ + Diphosphate  (cytosol)
   Genes: HMPREF9505_RS06630 or (HMPREF9505_RS08895 or WP_002356708.1 or WP_002405117.1 or HMPREF9505_RS07895)
   Rhea 10251; KEGG R02100; MetaNetX MNXR97822

12. 5-Methylcytosine aminohydrolase, EC 3.5.4.1
   5-Methylcytosine + H2O + H+ → Ammonium + Thymine  (cytosol)
   Genes: HMPREF9505_RS11180 or HMPREF9505_RS11185 or HMPREF9505_RS13755 or HMPREF9505_RS13810
   MetaNetX MNXR83288

13. 5, 6-Dihydrothymine:NAD+ Oxidoreductase, EC 1.3.1.1
   H+ + NADH + Thymine → 5,6-dihydrothymine + NAD+  (cytosol)
   Genes: HMPREF9505_RS15430 or WP_002357581.1
   KEGG R01414; MetaNetX MNXR105323

14. Dihydropyrimidinase (Dihydrothymine), EC 3.5.2.2
   5,6-dihydrothymine + H2O → 3-Ureidoisobutyrate + H+  (cytosol)
   Genes: WP_002405134.1 or HMPREF9505_RS08455
   MetaNetX MNXR97433

15. 5-Nucleotidase (UMP), EC 3.1.3.5
   H2O + UMP → phosphate + Uridine  (cytosol)
   Genes: WP_002386325.1
   Rhea 29362; KEGG R00963; MetaNetX MNXR102032

16. 5-Nucleotidase (dCMP), EC 3.1.3.5, 3.1.3.89
   dCMP + H2O → Deoxycytidine + phosphate  (cytosol)
   Genes: WP_002386325.1
   Rhea 29366; KEGG R01664; MetaNetX MNXR102033

17. Deoxycytidine Deaminase, EC 3.5.4.5
   Deoxycytidine + H2O + H+ → Deoxyuridine + Ammonium  (cytosol)
   Genes: (HMPREF9505_RS06190 or WP_002368569.1) or HMPREF9505_RS16930
   Rhea 13436; KEGG R02485; MetaNetX MNXR97207

18. 5-Nucleotidase (CMP), EC 3.1.3.5, 3.1.3.91
   CMP + H2O → Cytidine + phosphate  (cytosol)
   Genes: WP_002386325.1
   Rhea 29370; KEGG R00511; MetaNetX MNXR102034

19. 5-Nucleotidase (dTMP), EC 3.1.3.35, 3.1.3.5, 3.1.3.89
   dTMP + H2O → phosphate + Thymidine  (cytosol)
   Genes: WP_002386325.1
   Rhea 11083; KEGG R01569; MetaNetX MNXR102035

20. 5, 6-Dihydrouracil:NAD+ Oxidoreductase, EC 1.3.1.1
   5,6-dihydrouracil + NAD+ → H+ + NADH + uracil  (cytosol)
   Genes: HMPREF9505_RS15430 or WP_002357581.1
   MetaNetX MNXR5810

Subsystem: Pyrimidine catabolism